One subsystem of MegaModel for ASV00192 from 2 GCFs (ModelSEED/ProjectNotebooks), a genome-scale metabolic model of an organism or community that the file does not name: 3 reactions and 3 genes.
The model file names no subsystems; reactions are grouped by the subsystem or pathway that their identifiers have in BiGG, VMH, KEGG or MetaCyc, so a group may be only a fragment of its pathway.

1. sirohydrochlorin cobaltochelatase, irreversible, EC 4.99.1.3
   sirohydrochlorin + Co2+ => cobalt-precorrin 2 + H+  (cytosol)
   Genes: 553206.4.138_4.peg

2. S adenosyl L methionine uroporphyrinogen III C methyltransferase
   Uroporphyrinogen III + S-Adenosyl-L-methionine <=> S-Adenosyl-L-homocysteine + H+ + Precorrin 1  (cytosol)
   Genes: g.2253.peg.1098 or g.2253.peg.588

3. S adenosyl L methionine precorrin 1 C methyltransferase
   Precorrin 1 + S-Adenosyl-L-methionine <=> dihydrosirohydrochlorin + S-Adenosyl-L-homocysteine  (cytosol)
   Genes: g.2253.peg.1098 or g.2253.peg.588

Genes: g.2253.peg.1098, g.2253.peg.588, 553206.4.138_4.peg

Subsystem: Vitamin B12 metabolism